modelSCE_HSA (edkerk/pcSecYeastSpecies): Reactions with no subsystem (part 106 of 132)
Organism: Saccharomyces cerevisiae S288C
21267 reactions and 874 genes.

18769. r_YLR157C_peptide_translation
   1454 H2O + 727 ATP + 727 GTP + 32 Ala-tRNA(Ala) + 10 Arg-tRNA(Arg) + 18 Asn-tRNA(Asn) + 19 Asp-tRNA(Asp) + 2 Cys-tRNA(Cys) + 9 Gln-tRNA(Gln) + 18 Glu-tRNA(Glu) + 35 Gly-tRNA(Gly) + 4 His-tRNA(His) + 24 Ile-tRNA(Ile) + 36 Leu-tRNA(Leu) + 13 Lys-tRNA(Lys) + 9 Met-tRNA(Met) + 11 Phe-tRNA(Phe) + 18 Pro-tRNA(Pro) + 37 Ser-tRNA(Ser) + 25 Thr-tRNA(Thr) + 3 Trp-tRNA(Trp) + 19 Tyr-tRNA(Tyr) + 21 Val-tRNA(Val) → 1454 H+ + 1454 phosphate + 727 ADP + 727 GDP + 32 tRNA(Ala) + 10 tRNA(Arg) + 18 tRNA(Asn) + 19 tRNA(Asp) + 2 tRNA(Cys) + 9 tRNA(Gln) + 18 tRNA(Glu) + 35 tRNA(Gly) + 4 tRNA(His) + 24 tRNA(Ile) + 36 tRNA(Leu) + 13 tRNA(Lys) + 9 tRNA(Met) + 11 tRNA(Phe) + 18 tRNA(Pro) + 37 tRNA(Ser) + 25 tRNA(Thr) + 3 tRNA(Trp) + 19 tRNA(Tyr) + 21 tRNA(Val) + YLR157C_peptide  (cytoplasm)

18770. r_YLR158C_peptide_translation
   1454 H2O + 727 ATP + 727 GTP + 32 Ala-tRNA(Ala) + 10 Arg-tRNA(Arg) + 18 Asn-tRNA(Asn) + 19 Asp-tRNA(Asp) + 2 Cys-tRNA(Cys) + 9 Gln-tRNA(Gln) + 18 Glu-tRNA(Glu) + 35 Gly-tRNA(Gly) + 4 His-tRNA(His) + 24 Ile-tRNA(Ile) + 36 Leu-tRNA(Leu) + 13 Lys-tRNA(Lys) + 9 Met-tRNA(Met) + 11 Phe-tRNA(Phe) + 18 Pro-tRNA(Pro) + 37 Ser-tRNA(Ser) + 25 Thr-tRNA(Thr) + 3 Trp-tRNA(Trp) + 19 Tyr-tRNA(Tyr) + 21 Val-tRNA(Val) → 1454 H+ + 1454 phosphate + 727 ADP + 727 GDP + 32 tRNA(Ala) + 10 tRNA(Arg) + 18 tRNA(Asn) + 19 tRNA(Asp) + 2 tRNA(Cys) + 9 tRNA(Gln) + 18 tRNA(Glu) + 35 tRNA(Gly) + 4 tRNA(His) + 24 tRNA(Ile) + 36 tRNA(Leu) + 13 tRNA(Lys) + 9 tRNA(Met) + 11 tRNA(Phe) + 18 tRNA(Pro) + 37 tRNA(Ser) + 25 tRNA(Thr) + 3 tRNA(Trp) + 19 tRNA(Tyr) + 21 tRNA(Val) + YLR158C_peptide  (cytoplasm)

18771. r_YLR160C_peptide_translation
   1454 H2O + 727 ATP + 727 GTP + 32 Ala-tRNA(Ala) + 10 Arg-tRNA(Arg) + 18 Asn-tRNA(Asn) + 19 Asp-tRNA(Asp) + 2 Cys-tRNA(Cys) + 9 Gln-tRNA(Gln) + 18 Glu-tRNA(Glu) + 35 Gly-tRNA(Gly) + 4 His-tRNA(His) + 24 Ile-tRNA(Ile) + 36 Leu-tRNA(Leu) + 13 Lys-tRNA(Lys) + 9 Met-tRNA(Met) + 11 Phe-tRNA(Phe) + 18 Pro-tRNA(Pro) + 37 Ser-tRNA(Ser) + 25 Thr-tRNA(Thr) + 3 Trp-tRNA(Trp) + 19 Tyr-tRNA(Tyr) + 21 Val-tRNA(Val) → 1454 H+ + 1454 phosphate + 727 ADP + 727 GDP + 32 tRNA(Ala) + 10 tRNA(Arg) + 18 tRNA(Asn) + 19 tRNA(Asp) + 2 tRNA(Cys) + 9 tRNA(Gln) + 18 tRNA(Glu) + 35 tRNA(Gly) + 4 tRNA(His) + 24 tRNA(Ile) + 36 tRNA(Leu) + 13 tRNA(Lys) + 9 tRNA(Met) + 11 tRNA(Phe) + 18 tRNA(Pro) + 37 tRNA(Ser) + 25 tRNA(Thr) + 3 tRNA(Trp) + 19 tRNA(Tyr) + 21 tRNA(Val) + YLR160C_peptide  (cytoplasm)

18772. r_YLR164W_peptide_translation
   678 H2O + 339 ATP + 339 GTP + 9 Ala-tRNA(Ala) + 7 Arg-tRNA(Arg) + 2 Asn-tRNA(Asn) + 4 Asp-tRNA(Asp) + 3 Cys-tRNA(Cys) + 5 Gln-tRNA(Gln) + 6 Glu-tRNA(Glu) + 12 Gly-tRNA(Gly) + 6 His-tRNA(His) + 13 Ile-tRNA(Ile) + 20 Leu-tRNA(Leu) + 10 Lys-tRNA(Lys) + 4 Met-tRNA(Met) + 9 Phe-tRNA(Phe) + 11 Pro-tRNA(Pro) + 20 Ser-tRNA(Ser) + 9 Thr-tRNA(Thr) + 2 Trp-tRNA(Trp) + 7 Tyr-tRNA(Tyr) + 10 Val-tRNA(Val) → 678 H+ + 678 phosphate + 339 ADP + 339 GDP + 9 tRNA(Ala) + 7 tRNA(Arg) + 2 tRNA(Asn) + 4 tRNA(Asp) + 3 tRNA(Cys) + 5 tRNA(Gln) + 6 tRNA(Glu) + 12 tRNA(Gly) + 6 tRNA(His) + 13 tRNA(Ile) + 20 tRNA(Leu) + 10 tRNA(Lys) + 4 tRNA(Met) + 9 tRNA(Phe) + 11 tRNA(Pro) + 20 tRNA(Ser) + 9 tRNA(Thr) + 2 tRNA(Trp) + 7 tRNA(Tyr) + 10 tRNA(Val) + YLR164W_peptide  (cytoplasm)

18773. r_YLR172C_peptide_translation
   1206 H2O + 603 ATP + 603 GTP + 22 Ala-tRNA(Ala) + 13 Arg-tRNA(Arg) + 10 Asn-tRNA(Asn) + 19 Asp-tRNA(Asp) + 5 Cys-tRNA(Cys) + 10 Gln-tRNA(Gln) + 29 Glu-tRNA(Glu) + 18 Gly-tRNA(Gly) + 6 His-tRNA(His) + 20 Ile-tRNA(Ile) + 32 Leu-tRNA(Leu) + 18 Lys-tRNA(Lys) + 7 Met-tRNA(Met) + 9 Phe-tRNA(Phe) + 11 Pro-tRNA(Pro) + 22 Ser-tRNA(Ser) + 14 Thr-tRNA(Thr) + 4 Trp-tRNA(Trp) + 14 Tyr-tRNA(Tyr) + 18 Val-tRNA(Val) → 1206 H+ + 1206 phosphate + 603 ADP + 603 GDP + 22 tRNA(Ala) + 13 tRNA(Arg) + 10 tRNA(Asn) + 19 tRNA(Asp) + 5 tRNA(Cys) + 10 tRNA(Gln) + 29 tRNA(Glu) + 18 tRNA(Gly) + 6 tRNA(His) + 20 tRNA(Ile) + 32 tRNA(Leu) + 18 tRNA(Lys) + 7 tRNA(Met) + 9 tRNA(Phe) + 11 tRNA(Pro) + 22 tRNA(Ser) + 14 tRNA(Thr) + 4 tRNA(Trp) + 14 tRNA(Tyr) + 18 tRNA(Val) + YLR172C_peptide  (cytoplasm)

18774. r_YLR174W_peptide_translation
   1654 H2O + 827 ATP + 827 GTP + 28 Ala-tRNA(Ala) + 19 Arg-tRNA(Arg) + 10 Asn-tRNA(Asn) + 29 Asp-tRNA(Asp) + Cys-tRNA(Cys) + 13 Gln-tRNA(Gln) + 31 Glu-tRNA(Glu) + 28 Gly-tRNA(Gly) + 9 His-tRNA(His) + 33 Ile-tRNA(Ile) + 30 Leu-tRNA(Leu) + 34 Lys-tRNA(Lys) + 13 Met-tRNA(Met) + 16 Phe-tRNA(Phe) + 14 Pro-tRNA(Pro) + 22 Ser-tRNA(Ser) + 31 Thr-tRNA(Thr) + 5 Trp-tRNA(Trp) + 17 Tyr-tRNA(Tyr) + 30 Val-tRNA(Val) → 1654 H+ + 1654 phosphate + 827 ADP + 827 GDP + 28 tRNA(Ala) + 19 tRNA(Arg) + 10 tRNA(Asn) + 29 tRNA(Asp) + tRNA(Cys) + 13 tRNA(Gln) + 31 tRNA(Glu) + 28 tRNA(Gly) + 9 tRNA(His) + 33 tRNA(Ile) + 30 tRNA(Leu) + 34 tRNA(Lys) + 13 tRNA(Met) + 16 tRNA(Phe) + 14 tRNA(Pro) + 22 tRNA(Ser) + 31 tRNA(Thr) + 5 tRNA(Trp) + 17 tRNA(Tyr) + 30 tRNA(Val) + YLR174W_peptide  (cytoplasm)

18775. r_YLR180W_peptide_translation
   1534 H2O + 767 ATP + 767 GTP + 37 Ala-tRNA(Ala) + 15 Arg-tRNA(Arg) + 5 Asn-tRNA(Asn) + 34 Asp-tRNA(Asp) + 5 Cys-tRNA(Cys) + 16 Gln-tRNA(Gln) + 23 Glu-tRNA(Glu) + 32 Gly-tRNA(Gly) + 8 His-tRNA(His) + 28 Ile-tRNA(Ile) + 27 Leu-tRNA(Leu) + 27 Lys-tRNA(Lys) + 8 Met-tRNA(Met) + 12 Phe-tRNA(Phe) + 16 Pro-tRNA(Pro) + 21 Ser-tRNA(Ser) + 25 Thr-tRNA(Thr) + 4 Trp-tRNA(Trp) + 14 Tyr-tRNA(Tyr) + 26 Val-tRNA(Val) → 1534 H+ + 1534 phosphate + 767 ADP + 767 GDP + 37 tRNA(Ala) + 15 tRNA(Arg) + 5 tRNA(Asn) + 34 tRNA(Asp) + 5 tRNA(Cys) + 16 tRNA(Gln) + 23 tRNA(Glu) + 32 tRNA(Gly) + 8 tRNA(His) + 28 tRNA(Ile) + 27 tRNA(Leu) + 27 tRNA(Lys) + 8 tRNA(Met) + 12 tRNA(Phe) + 16 tRNA(Pro) + 21 tRNA(Ser) + 25 tRNA(Thr) + 4 tRNA(Trp) + 14 tRNA(Tyr) + 26 tRNA(Val) + YLR180W_peptide  (cytoplasm)

18776. r_YLR189C_peptide_translation
   4798 H2O + 2399 ATP + 2399 GTP + 72 Ala-tRNA(Ala) + 55 Arg-tRNA(Arg) + 68 Asn-tRNA(Asn) + 65 Asp-tRNA(Asp) + 6 Cys-tRNA(Cys) + 39 Gln-tRNA(Gln) + 90 Glu-tRNA(Glu) + 60 Gly-tRNA(Gly) + 26 His-tRNA(His) + 73 Ile-tRNA(Ile) + 99 Leu-tRNA(Leu) + 99 Lys-tRNA(Lys) + 24 Met-tRNA(Met) + 64 Phe-tRNA(Phe) + 54 Pro-tRNA(Pro) + 109 Ser-tRNA(Ser) + 66 Thr-tRNA(Thr) + 17 Trp-tRNA(Trp) + 39 Tyr-tRNA(Tyr) + 74 Val-tRNA(Val) → 4798 H+ + 4798 phosphate + 2399 ADP + 2399 GDP + 72 tRNA(Ala) + 55 tRNA(Arg) + 68 tRNA(Asn) + 65 tRNA(Asp) + 6 tRNA(Cys) + 39 tRNA(Gln) + 90 tRNA(Glu) + 60 tRNA(Gly) + 26 tRNA(His) + 73 tRNA(Ile) + 99 tRNA(Leu) + 99 tRNA(Lys) + 24 tRNA(Met) + 64 tRNA(Phe) + 54 tRNA(Pro) + 109 tRNA(Ser) + 66 tRNA(Thr) + 17 tRNA(Trp) + 39 tRNA(Tyr) + 74 tRNA(Val) + YLR189C_peptide  (cytoplasm)

18777. r_YLR201C_peptide_translation
   1046 H2O + 523 ATP + 523 GTP + 13 Ala-tRNA(Ala) + 12 Arg-tRNA(Arg) + 10 Asn-tRNA(Asn) + 9 Asp-tRNA(Asp) + 2 Cys-tRNA(Cys) + 7 Gln-tRNA(Gln) + 18 Glu-tRNA(Glu) + 11 Gly-tRNA(Gly) + 12 His-tRNA(His) + 14 Ile-tRNA(Ile) + 30 Leu-tRNA(Leu) + 19 Lys-tRNA(Lys) + 10 Met-tRNA(Met) + 14 Phe-tRNA(Phe) + 14 Pro-tRNA(Pro) + 27 Ser-tRNA(Ser) + 13 Thr-tRNA(Thr) + 2 Trp-tRNA(Trp) + 13 Tyr-tRNA(Tyr) + 11 Val-tRNA(Val) → 1046 H+ + 1046 phosphate + 523 ADP + 523 GDP + 13 tRNA(Ala) + 12 tRNA(Arg) + 10 tRNA(Asn) + 9 tRNA(Asp) + 2 tRNA(Cys) + 7 tRNA(Gln) + 18 tRNA(Glu) + 11 tRNA(Gly) + 12 tRNA(His) + 14 tRNA(Ile) + 30 tRNA(Leu) + 19 tRNA(Lys) + 10 tRNA(Met) + 14 tRNA(Phe) + 14 tRNA(Pro) + 27 tRNA(Ser) + 13 tRNA(Thr) + 2 tRNA(Trp) + 13 tRNA(Tyr) + 11 tRNA(Val) + YLR201C_peptide  (cytoplasm)

18778. r_YLR209C_peptide_translation
   1250 H2O + 625 ATP + 625 GTP + 23 Ala-tRNA(Ala) + 14 Arg-tRNA(Arg) + 17 Asn-tRNA(Asn) + 13 Asp-tRNA(Asp) + 5 Cys-tRNA(Cys) + 7 Gln-tRNA(Gln) + 17 Glu-tRNA(Glu) + 28 Gly-tRNA(Gly) + 10 His-tRNA(His) + 19 Ile-tRNA(Ile) + 33 Leu-tRNA(Leu) + 15 Lys-tRNA(Lys) + 11 Met-tRNA(Met) + 10 Phe-tRNA(Phe) + 21 Pro-tRNA(Pro) + 19 Ser-tRNA(Ser) + 20 Thr-tRNA(Thr) + 2 Trp-tRNA(Trp) + 7 Tyr-tRNA(Tyr) + 21 Val-tRNA(Val) → 1250 H+ + 1250 phosphate + 625 ADP + 625 GDP + 23 tRNA(Ala) + 14 tRNA(Arg) + 17 tRNA(Asn) + 13 tRNA(Asp) + 5 tRNA(Cys) + 7 tRNA(Gln) + 17 tRNA(Glu) + 28 tRNA(Gly) + 10 tRNA(His) + 19 tRNA(Ile) + 33 tRNA(Leu) + 15 tRNA(Lys) + 11 tRNA(Met) + 10 tRNA(Phe) + 21 tRNA(Pro) + 19 tRNA(Ser) + 20 tRNA(Thr) + 2 tRNA(Trp) + 7 tRNA(Tyr) + 21 tRNA(Val) + YLR209C_peptide  (cytoplasm)

18779. r_YLR214W_peptide_translation
   2750 H2O + 1375 ATP + 1375 GTP + 41 Ala-tRNA(Ala) + 31 Arg-tRNA(Arg) + 37 Asn-tRNA(Asn) + 23 Asp-tRNA(Asp) + 17 Cys-tRNA(Cys) + 15 Gln-tRNA(Gln) + 30 Glu-tRNA(Glu) + 30 Gly-tRNA(Gly) + 16 His-tRNA(His) + 48 Ile-tRNA(Ile) + 64 Leu-tRNA(Leu) + 47 Lys-tRNA(Lys) + 20 Met-tRNA(Met) + 46 Phe-tRNA(Phe) + 22 Pro-tRNA(Pro) + 62 Ser-tRNA(Ser) + 37 Thr-tRNA(Thr) + 16 Trp-tRNA(Trp) + 33 Tyr-tRNA(Tyr) + 52 Val-tRNA(Val) → 2750 H+ + 2750 phosphate + 1375 ADP + 1375 GDP + 41 tRNA(Ala) + 31 tRNA(Arg) + 37 tRNA(Asn) + 23 tRNA(Asp) + 17 tRNA(Cys) + 15 tRNA(Gln) + 30 tRNA(Glu) + 30 tRNA(Gly) + 16 tRNA(His) + 48 tRNA(Ile) + 64 tRNA(Leu) + 47 tRNA(Lys) + 20 tRNA(Met) + 46 tRNA(Phe) + 22 tRNA(Pro) + 62 tRNA(Ser) + 37 tRNA(Thr) + 16 tRNA(Trp) + 33 tRNA(Tyr) + 52 tRNA(Val) + YLR214W_peptide  (cytoplasm)

18780. r_YLR231C_peptide_translation
   1818 H2O + 909 ATP + 909 GTP + 30 Ala-tRNA(Ala) + 17 Arg-tRNA(Arg) + 22 Asn-tRNA(Asn) + 27 Asp-tRNA(Asp) + 7 Cys-tRNA(Cys) + 13 Gln-tRNA(Gln) + 32 Glu-tRNA(Glu) + 29 Gly-tRNA(Gly) + 12 His-tRNA(His) + 27 Ile-tRNA(Ile) + 49 Leu-tRNA(Leu) + 24 Lys-tRNA(Lys) + 9 Met-tRNA(Met) + 24 Phe-tRNA(Phe) + 30 Pro-tRNA(Pro) + 30 Ser-tRNA(Ser) + 21 Thr-tRNA(Thr) + 7 Trp-tRNA(Trp) + 19 Tyr-tRNA(Tyr) + 25 Val-tRNA(Val) → 1818 H+ + 1818 phosphate + 909 ADP + 909 GDP + 30 tRNA(Ala) + 17 tRNA(Arg) + 22 tRNA(Asn) + 27 tRNA(Asp) + 7 tRNA(Cys) + 13 tRNA(Gln) + 32 tRNA(Glu) + 29 tRNA(Gly) + 12 tRNA(His) + 27 tRNA(Ile) + 49 tRNA(Leu) + 24 tRNA(Lys) + 9 tRNA(Met) + 24 tRNA(Phe) + 30 tRNA(Pro) + 30 tRNA(Ser) + 21 tRNA(Thr) + 7 tRNA(Trp) + 19 tRNA(Tyr) + 25 tRNA(Val) + YLR231C_peptide  (cytoplasm)

18781. r_YLR237W_peptide_translation
   2398 H2O + 1199 ATP + 1199 GTP + 42 Ala-tRNA(Ala) + 14 Arg-tRNA(Arg) + 27 Asn-tRNA(Asn) + 19 Asp-tRNA(Asp) + 13 Cys-tRNA(Cys) + 9 Gln-tRNA(Gln) + 23 Glu-tRNA(Glu) + 50 Gly-tRNA(Gly) + 12 His-tRNA(His) + 44 Ile-tRNA(Ile) + 44 Leu-tRNA(Leu) + 26 Lys-tRNA(Lys) + 21 Met-tRNA(Met) + 45 Phe-tRNA(Phe) + 20 Pro-tRNA(Pro) + 60 Ser-tRNA(Ser) + 40 Thr-tRNA(Thr) + 21 Trp-tRNA(Trp) + 31 Tyr-tRNA(Tyr) + 38 Val-tRNA(Val) → 2398 H+ + 2398 phosphate + 1199 ADP + 1199 GDP + 42 tRNA(Ala) + 14 tRNA(Arg) + 27 tRNA(Asn) + 19 tRNA(Asp) + 13 tRNA(Cys) + 9 tRNA(Gln) + 23 tRNA(Glu) + 50 tRNA(Gly) + 12 tRNA(His) + 44 tRNA(Ile) + 44 tRNA(Leu) + 26 tRNA(Lys) + 21 tRNA(Met) + 45 tRNA(Phe) + 20 tRNA(Pro) + 60 tRNA(Ser) + 40 tRNA(Thr) + 21 tRNA(Trp) + 31 tRNA(Tyr) + 38 tRNA(Val) + YLR237W_peptide  (cytoplasm)

18782. r_YLR239C_peptide_translation
   1318 H2O + 659 ATP + 659 GTP + 15 Ala-tRNA(Ala) + 17 Arg-tRNA(Arg) + 17 Asn-tRNA(Asn) + 17 Asp-tRNA(Asp) + 8 Cys-tRNA(Cys) + 19 Gln-tRNA(Gln) + 18 Glu-tRNA(Glu) + 14 Gly-tRNA(Gly) + 5 His-tRNA(His) + 29 Ile-tRNA(Ile) + 23 Leu-tRNA(Leu) + 30 Lys-tRNA(Lys) + 13 Met-tRNA(Met) + 13 Phe-tRNA(Phe) + 15 Pro-tRNA(Pro) + 17 Ser-tRNA(Ser) + 30 Thr-tRNA(Thr) + Trp-tRNA(Trp) + 6 Tyr-tRNA(Tyr) + 22 Val-tRNA(Val) → 1318 H+ + 1318 phosphate + 659 ADP + 659 GDP + 15 tRNA(Ala) + 17 tRNA(Arg) + 17 tRNA(Asn) + 17 tRNA(Asp) + 8 tRNA(Cys) + 19 tRNA(Gln) + 18 tRNA(Glu) + 14 tRNA(Gly) + 5 tRNA(His) + 29 tRNA(Ile) + 23 tRNA(Leu) + 30 tRNA(Lys) + 13 tRNA(Met) + 13 tRNA(Phe) + 15 tRNA(Pro) + 17 tRNA(Ser) + 30 tRNA(Thr) + tRNA(Trp) + 6 tRNA(Tyr) + 22 tRNA(Val) + YLR239C_peptide  (cytoplasm)

18783. r_YLR240W_peptide_translation
   3506 H2O + 1753 ATP + 1753 GTP + 29 Ala-tRNA(Ala) + 44 Arg-tRNA(Arg) + 58 Asn-tRNA(Asn) + 54 Asp-tRNA(Asp) + 11 Cys-tRNA(Cys) + 29 Gln-tRNA(Gln) + 54 Glu-tRNA(Glu) + 31 Gly-tRNA(Gly) + 16 His-tRNA(His) + 61 Ile-tRNA(Ile) + 121 Leu-tRNA(Leu) + 66 Lys-tRNA(Lys) + 15 Met-tRNA(Met) + 39 Phe-tRNA(Phe) + 49 Pro-tRNA(Pro) + 66 Ser-tRNA(Ser) + 44 Thr-tRNA(Thr) + 11 Trp-tRNA(Trp) + 31 Tyr-tRNA(Tyr) + 47 Val-tRNA(Val) → 3506 H+ + 3506 phosphate + 1753 ADP + 1753 GDP + 29 tRNA(Ala) + 44 tRNA(Arg) + 58 tRNA(Asn) + 54 tRNA(Asp) + 11 tRNA(Cys) + 29 tRNA(Gln) + 54 tRNA(Glu) + 31 tRNA(Gly) + 16 tRNA(His) + 61 tRNA(Ile) + 121 tRNA(Leu) + 66 tRNA(Lys) + 15 tRNA(Met) + 39 tRNA(Phe) + 49 tRNA(Pro) + 66 tRNA(Ser) + 44 tRNA(Thr) + 11 tRNA(Trp) + 31 tRNA(Tyr) + 47 tRNA(Val) + YLR240W_peptide  (cytoplasm)

18784. r_YLR242C_peptide_translation
   1290 H2O + 645 ATP + 645 GTP + 10 Ala-tRNA(Ala) + 9 Arg-tRNA(Arg) + 17 Asn-tRNA(Asn) + 14 Asp-tRNA(Asp) + 8 Cys-tRNA(Cys) + 8 Gln-tRNA(Gln) + 9 Glu-tRNA(Glu) + 4 Gly-tRNA(Gly) + 7 His-tRNA(His) + 33 Ile-tRNA(Ile) + 50 Leu-tRNA(Leu) + 25 Lys-tRNA(Lys) + 8 Met-tRNA(Met) + 18 Phe-tRNA(Phe) + 9 Pro-tRNA(Pro) + 25 Ser-tRNA(Ser) + 16 Thr-tRNA(Thr) + 9 Trp-tRNA(Trp) + 24 Tyr-tRNA(Tyr) + 19 Val-tRNA(Val) → 1290 H+ + 1290 phosphate + 645 ADP + 645 GDP + 10 tRNA(Ala) + 9 tRNA(Arg) + 17 tRNA(Asn) + 14 tRNA(Asp) + 8 tRNA(Cys) + 8 tRNA(Gln) + 9 tRNA(Glu) + 4 tRNA(Gly) + 7 tRNA(His) + 33 tRNA(Ile) + 50 tRNA(Leu) + 25 tRNA(Lys) + 8 tRNA(Met) + 18 tRNA(Phe) + 9 tRNA(Pro) + 25 tRNA(Ser) + 16 tRNA(Thr) + 9 tRNA(Trp) + 24 tRNA(Tyr) + 19 tRNA(Val) + YLR242C_peptide  (cytoplasm)

18785. r_YLR244C_peptide_translation
   1554 H2O + 777 ATP + 777 GTP + 21 Ala-tRNA(Ala) + 15 Arg-tRNA(Arg) + 20 Asn-tRNA(Asn) + 20 Asp-tRNA(Asp) + 14 Cys-tRNA(Cys) + 11 Gln-tRNA(Gln) + 25 Glu-tRNA(Glu) + 26 Gly-tRNA(Gly) + 14 His-tRNA(His) + 22 Ile-tRNA(Ile) + 24 Leu-tRNA(Leu) + 33 Lys-tRNA(Lys) + 9 Met-tRNA(Met) + 9 Phe-tRNA(Phe) + 25 Pro-tRNA(Pro) + 22 Ser-tRNA(Ser) + 33 Thr-tRNA(Thr) + 4 Trp-tRNA(Trp) + 18 Tyr-tRNA(Tyr) + 23 Val-tRNA(Val) → 1554 H+ + 1554 phosphate + 777 ADP + 777 GDP + 21 tRNA(Ala) + 15 tRNA(Arg) + 20 tRNA(Asn) + 20 tRNA(Asp) + 14 tRNA(Cys) + 11 tRNA(Gln) + 25 tRNA(Glu) + 26 tRNA(Gly) + 14 tRNA(His) + 22 tRNA(Ile) + 24 tRNA(Leu) + 33 tRNA(Lys) + 9 tRNA(Met) + 9 tRNA(Phe) + 25 tRNA(Pro) + 22 tRNA(Ser) + 33 tRNA(Thr) + 4 tRNA(Trp) + 18 tRNA(Tyr) + 23 tRNA(Val) + YLR244C_peptide  (cytoplasm)

18786. r_YLR245C_peptide_translation
   574 H2O + 287 ATP + 287 GTP + 10 Ala-tRNA(Ala) + 7 Arg-tRNA(Arg) + 8 Asn-tRNA(Asn) + 5 Asp-tRNA(Asp) + 9 Cys-tRNA(Cys) + 4 Gln-tRNA(Gln) + 8 Glu-tRNA(Glu) + 11 Gly-tRNA(Gly) + 3 His-tRNA(His) + 8 Ile-tRNA(Ile) + 10 Leu-tRNA(Leu) + 6 Lys-tRNA(Lys) + 9 Met-tRNA(Met) + 6 Phe-tRNA(Phe) + 5 Pro-tRNA(Pro) + 14 Ser-tRNA(Ser) + 4 Thr-tRNA(Thr) + Trp-tRNA(Trp) + 3 Tyr-tRNA(Tyr) + 12 Val-tRNA(Val) → 574 H+ + 574 phosphate + 287 ADP + 287 GDP + 10 tRNA(Ala) + 7 tRNA(Arg) + 8 tRNA(Asn) + 5 tRNA(Asp) + 9 tRNA(Cys) + 4 tRNA(Gln) + 8 tRNA(Glu) + 11 tRNA(Gly) + 3 tRNA(His) + 8 tRNA(Ile) + 10 tRNA(Leu) + 6 tRNA(Lys) + 9 tRNA(Met) + 6 tRNA(Phe) + 5 tRNA(Pro) + 14 tRNA(Ser) + 4 tRNA(Thr) + tRNA(Trp) + 3 tRNA(Tyr) + 12 tRNA(Val) + YLR245C_peptide  (cytoplasm)

18787. r_YLR258W_peptide_translation
   2826 H2O + 1413 ATP + 1413 GTP + 52 Ala-tRNA(Ala) + 44 Arg-tRNA(Arg) + 36 Asn-tRNA(Asn) + 52 Asp-tRNA(Asp) + 7 Cys-tRNA(Cys) + 20 Gln-tRNA(Gln) + 44 Glu-tRNA(Glu) + 46 Gly-tRNA(Gly) + 24 His-tRNA(His) + 34 Ile-tRNA(Ile) + 70 Leu-tRNA(Leu) + 37 Lys-tRNA(Lys) + 15 Met-tRNA(Met) + 36 Phe-tRNA(Phe) + 31 Pro-tRNA(Pro) + 35 Ser-tRNA(Ser) + 34 Thr-tRNA(Thr) + 8 Trp-tRNA(Trp) + 29 Tyr-tRNA(Tyr) + 52 Val-tRNA(Val) → 2826 H+ + 2826 phosphate + 1413 ADP + 1413 GDP + 52 tRNA(Ala) + 44 tRNA(Arg) + 36 tRNA(Asn) + 52 tRNA(Asp) + 7 tRNA(Cys) + 20 tRNA(Gln) + 44 tRNA(Glu) + 46 tRNA(Gly) + 24 tRNA(His) + 34 tRNA(Ile) + 70 tRNA(Leu) + 37 tRNA(Lys) + 15 tRNA(Met) + 36 tRNA(Phe) + 31 tRNA(Pro) + 35 tRNA(Ser) + 34 tRNA(Thr) + 8 tRNA(Trp) + 29 tRNA(Tyr) + 52 tRNA(Val) + YLR258W_peptide  (cytoplasm)

18788. r_YLR260W_peptide_translation
   2754 H2O + 1377 ATP + 1377 GTP + 37 Ala-tRNA(Ala) + 37 Arg-tRNA(Arg) + 38 Asn-tRNA(Asn) + 50 Asp-tRNA(Asp) + 13 Cys-tRNA(Cys) + 13 Gln-tRNA(Gln) + 46 Glu-tRNA(Glu) + 29 Gly-tRNA(Gly) + 17 His-tRNA(His) + 52 Ile-tRNA(Ile) + 55 Leu-tRNA(Leu) + 54 Lys-tRNA(Lys) + 17 Met-tRNA(Met) + 21 Phe-tRNA(Phe) + 37 Pro-tRNA(Pro) + 78 Ser-tRNA(Ser) + 38 Thr-tRNA(Thr) + 3 Trp-tRNA(Trp) + 29 Tyr-tRNA(Tyr) + 24 Val-tRNA(Val) → 2754 H+ + 2754 phosphate + 1377 ADP + 1377 GDP + 37 tRNA(Ala) + 37 tRNA(Arg) + 38 tRNA(Asn) + 50 tRNA(Asp) + 13 tRNA(Cys) + 13 tRNA(Gln) + 46 tRNA(Glu) + 29 tRNA(Gly) + 17 tRNA(His) + 52 tRNA(Ile) + 55 tRNA(Leu) + 54 tRNA(Lys) + 17 tRNA(Met) + 21 tRNA(Phe) + 37 tRNA(Pro) + 78 tRNA(Ser) + 38 tRNA(Thr) + 3 tRNA(Trp) + 29 tRNA(Tyr) + 24 tRNA(Val) + YLR260W_peptide  (cytoplasm)

18789. r_YLR284C_peptide_translation
   1126 H2O + 563 ATP + 563 GTP + 17 Ala-tRNA(Ala) + 11 Arg-tRNA(Arg) + 22 Asn-tRNA(Asn) + 13 Asp-tRNA(Asp) + 6 Cys-tRNA(Cys) + 6 Gln-tRNA(Gln) + 18 Glu-tRNA(Glu) + 18 Gly-tRNA(Gly) + 4 His-tRNA(His) + 18 Ile-tRNA(Ile) + 30 Leu-tRNA(Leu) + 23 Lys-tRNA(Lys) + 7 Met-tRNA(Met) + 17 Phe-tRNA(Phe) + 10 Pro-tRNA(Pro) + 21 Ser-tRNA(Ser) + 10 Thr-tRNA(Thr) + 2 Trp-tRNA(Trp) + 13 Tyr-tRNA(Tyr) + 15 Val-tRNA(Val) → 1126 H+ + 1126 phosphate + 563 ADP + 563 GDP + 17 tRNA(Ala) + 11 tRNA(Arg) + 22 tRNA(Asn) + 13 tRNA(Asp) + 6 tRNA(Cys) + 6 tRNA(Gln) + 18 tRNA(Glu) + 18 tRNA(Gly) + 4 tRNA(His) + 18 tRNA(Ile) + 30 tRNA(Leu) + 23 tRNA(Lys) + 7 tRNA(Met) + 17 tRNA(Phe) + 10 tRNA(Pro) + 21 tRNA(Ser) + 10 tRNA(Thr) + 2 tRNA(Trp) + 13 tRNA(Tyr) + 15 tRNA(Val) + YLR284C_peptide  (cytoplasm)

18790. r_YLR285W_peptide_translation
   1050 H2O + 525 ATP + 525 GTP + 16 Ala-tRNA(Ala) + 5 Arg-tRNA(Arg) + 15 Asn-tRNA(Asn) + 17 Asp-tRNA(Asp) + Cys-tRNA(Cys) + 6 Gln-tRNA(Gln) + 24 Glu-tRNA(Glu) + 13 Gly-tRNA(Gly) + 12 His-tRNA(His) + 15 Ile-tRNA(Ile) + 32 Leu-tRNA(Leu) + 18 Lys-tRNA(Lys) + 6 Met-tRNA(Met) + 11 Phe-tRNA(Phe) + 17 Pro-tRNA(Pro) + 15 Ser-tRNA(Ser) + 11 Thr-tRNA(Thr) + 4 Trp-tRNA(Trp) + 9 Tyr-tRNA(Tyr) + 15 Val-tRNA(Val) → 1050 H+ + 1050 phosphate + 525 ADP + 525 GDP + 16 tRNA(Ala) + 5 tRNA(Arg) + 15 tRNA(Asn) + 17 tRNA(Asp) + tRNA(Cys) + 6 tRNA(Gln) + 24 tRNA(Glu) + 13 tRNA(Gly) + 12 tRNA(His) + 15 tRNA(Ile) + 32 tRNA(Leu) + 18 tRNA(Lys) + 6 tRNA(Met) + 11 tRNA(Phe) + 17 tRNA(Pro) + 15 tRNA(Ser) + 11 tRNA(Thr) + 4 tRNA(Trp) + 9 tRNA(Tyr) + 15 tRNA(Val) + YLR285W_peptide  (cytoplasm)

18791. r_YLR286C_peptide_translation
   2254 H2O + 1127 ATP + 1127 GTP + 58 Ala-tRNA(Ala) + 4 Arg-tRNA(Arg) + 23 Asn-tRNA(Asn) + 27 Asp-tRNA(Asp) + 12 Cys-tRNA(Cys) + 25 Gln-tRNA(Gln) + 21 Glu-tRNA(Glu) + 32 Gly-tRNA(Gly) + 2 His-tRNA(His) + 23 Ile-tRNA(Ile) + 51 Leu-tRNA(Leu) + 22 Lys-tRNA(Lys) + 4 Met-tRNA(Met) + 25 Phe-tRNA(Phe) + 14 Pro-tRNA(Pro) + 94 Ser-tRNA(Ser) + 81 Thr-tRNA(Thr) + 6 Trp-tRNA(Trp) + 20 Tyr-tRNA(Tyr) + 19 Val-tRNA(Val) → 2254 H+ + 2254 phosphate + 1127 ADP + 1127 GDP + 58 tRNA(Ala) + 4 tRNA(Arg) + 23 tRNA(Asn) + 27 tRNA(Asp) + 12 tRNA(Cys) + 25 tRNA(Gln) + 21 tRNA(Glu) + 32 tRNA(Gly) + 2 tRNA(His) + 23 tRNA(Ile) + 51 tRNA(Leu) + 22 tRNA(Lys) + 4 tRNA(Met) + 25 tRNA(Phe) + 14 tRNA(Pro) + 94 tRNA(Ser) + 81 tRNA(Thr) + 6 tRNA(Trp) + 20 tRNA(Tyr) + 19 tRNA(Val) + YLR286C_peptide  (cytoplasm)

18792. r_YLR295C_peptide_translation
   502 H2O + 251 ATP + 251 GTP + 9 Ala-tRNA(Ala) + 6 Arg-tRNA(Arg) + 8 Asn-tRNA(Asn) + 6 Asp-tRNA(Asp) + Cys-tRNA(Cys) + 5 Gln-tRNA(Gln) + 17 Glu-tRNA(Glu) + 3 Gly-tRNA(Gly) + 2 His-tRNA(His) + 5 Ile-tRNA(Ile) + 16 Leu-tRNA(Leu) + 7 Lys-tRNA(Lys) + 2 Met-tRNA(Met) + 2 Phe-tRNA(Phe) + 10 Pro-tRNA(Pro) + 7 Ser-tRNA(Ser) + 8 Thr-tRNA(Thr) + 2 Trp-tRNA(Trp) + 3 Tyr-tRNA(Tyr) + 6 Val-tRNA(Val) → 502 H+ + 502 phosphate + 251 ADP + 251 GDP + 9 tRNA(Ala) + 6 tRNA(Arg) + 8 tRNA(Asn) + 6 tRNA(Asp) + tRNA(Cys) + 5 tRNA(Gln) + 17 tRNA(Glu) + 3 tRNA(Gly) + 2 tRNA(His) + 5 tRNA(Ile) + 16 tRNA(Leu) + 7 tRNA(Lys) + 2 tRNA(Met) + 2 tRNA(Phe) + 10 tRNA(Pro) + 7 tRNA(Ser) + 8 tRNA(Thr) + 2 tRNA(Trp) + 3 tRNA(Tyr) + 6 tRNA(Val) + YLR295C_peptide  (cytoplasm)

18793. r_YLR299W_peptide_translation
   2646 H2O + 1323 ATP + 1323 GTP + 40 Ala-tRNA(Ala) + 26 Arg-tRNA(Arg) + 36 Asn-tRNA(Asn) + 46 Asp-tRNA(Asp) + 6 Cys-tRNA(Cys) + 13 Gln-tRNA(Gln) + 36 Glu-tRNA(Glu) + 51 Gly-tRNA(Gly) + 18 His-tRNA(His) + 39 Ile-tRNA(Ile) + 70 Leu-tRNA(Leu) + 39 Lys-tRNA(Lys) + 22 Met-tRNA(Met) + 27 Phe-tRNA(Phe) + 31 Pro-tRNA(Pro) + 55 Ser-tRNA(Ser) + 33 Thr-tRNA(Thr) + 11 Trp-tRNA(Trp) + 18 Tyr-tRNA(Tyr) + 44 Val-tRNA(Val) → 2646 H+ + 2646 phosphate + 1323 ADP + 1323 GDP + 40 tRNA(Ala) + 26 tRNA(Arg) + 36 tRNA(Asn) + 46 tRNA(Asp) + 6 tRNA(Cys) + 13 tRNA(Gln) + 36 tRNA(Glu) + 51 tRNA(Gly) + 18 tRNA(His) + 39 tRNA(Ile) + 70 tRNA(Leu) + 39 tRNA(Lys) + 22 tRNA(Met) + 27 tRNA(Phe) + 31 tRNA(Pro) + 55 tRNA(Ser) + 33 tRNA(Thr) + 11 tRNA(Trp) + 18 tRNA(Tyr) + 44 tRNA(Val) + YLR299W_peptide  (cytoplasm)

18794. r_YLR300W_peptide_translation
   1798 H2O + 899 ATP + 899 GTP + 27 Ala-tRNA(Ala) + 17 Arg-tRNA(Arg) + 28 Asn-tRNA(Asn) + 38 Asp-tRNA(Asp) + 8 Cys-tRNA(Cys) + 19 Gln-tRNA(Gln) + 27 Glu-tRNA(Glu) + 31 Gly-tRNA(Gly) + 11 His-tRNA(His) + 25 Ile-tRNA(Ile) + 41 Leu-tRNA(Leu) + 17 Lys-tRNA(Lys) + 7 Met-tRNA(Met) + 18 Phe-tRNA(Phe) + 16 Pro-tRNA(Pro) + 32 Ser-tRNA(Ser) + 22 Thr-tRNA(Thr) + 15 Trp-tRNA(Trp) + 27 Tyr-tRNA(Tyr) + 23 Val-tRNA(Val) → 1798 H+ + 1798 phosphate + 899 ADP + 899 GDP + 27 tRNA(Ala) + 17 tRNA(Arg) + 28 tRNA(Asn) + 38 tRNA(Asp) + 8 tRNA(Cys) + 19 tRNA(Gln) + 27 tRNA(Glu) + 31 tRNA(Gly) + 11 tRNA(His) + 25 tRNA(Ile) + 41 tRNA(Leu) + 17 tRNA(Lys) + 7 tRNA(Met) + 18 tRNA(Phe) + 16 tRNA(Pro) + 32 tRNA(Ser) + 22 tRNA(Thr) + 15 tRNA(Trp) + 27 tRNA(Tyr) + 23 tRNA(Val) + YLR300W_peptide  (cytoplasm)

18795. r_YLR303W_peptide_translation
   1782 H2O + 891 ATP + 891 GTP + 39 Ala-tRNA(Ala) + 12 Arg-tRNA(Arg) + 22 Asn-tRNA(Asn) + 21 Asp-tRNA(Asp) + Cys-tRNA(Cys) + 18 Gln-tRNA(Gln) + 27 Glu-tRNA(Glu) + 42 Gly-tRNA(Gly) + 16 His-tRNA(His) + 24 Ile-tRNA(Ile) + 35 Leu-tRNA(Leu) + 27 Lys-tRNA(Lys) + 3 Met-tRNA(Met) + 26 Phe-tRNA(Phe) + 22 Pro-tRNA(Pro) + 29 Ser-tRNA(Ser) + 24 Thr-tRNA(Thr) + 4 Trp-tRNA(Trp) + 20 Tyr-tRNA(Tyr) + 33 Val-tRNA(Val) → 1782 H+ + 1782 phosphate + 891 ADP + 891 GDP + 39 tRNA(Ala) + 12 tRNA(Arg) + 22 tRNA(Asn) + 21 tRNA(Asp) + tRNA(Cys) + 18 tRNA(Gln) + 27 tRNA(Glu) + 42 tRNA(Gly) + 16 tRNA(His) + 24 tRNA(Ile) + 35 tRNA(Leu) + 27 tRNA(Lys) + 3 tRNA(Met) + 26 tRNA(Phe) + 22 tRNA(Pro) + 29 tRNA(Ser) + 24 tRNA(Thr) + 4 tRNA(Trp) + 20 tRNA(Tyr) + 33 tRNA(Val) + YLR303W_peptide  (cytoplasm)

18796. r_YLR304C_peptide_translation
   3118 H2O + 1559 ATP + 1559 GTP + 67 Ala-tRNA(Ala) + 33 Arg-tRNA(Arg) + 42 Asn-tRNA(Asn) + 57 Asp-tRNA(Asp) + 7 Cys-tRNA(Cys) + 22 Gln-tRNA(Gln) + 37 Glu-tRNA(Glu) + 70 Gly-tRNA(Gly) + 17 His-tRNA(His) + 52 Ile-tRNA(Ile) + 61 Leu-tRNA(Leu) + 64 Lys-tRNA(Lys) + 17 Met-tRNA(Met) + 28 Phe-tRNA(Phe) + 42 Pro-tRNA(Pro) + 37 Ser-tRNA(Ser) + 47 Thr-tRNA(Thr) + 10 Trp-tRNA(Trp) + 23 Tyr-tRNA(Tyr) + 46 Val-tRNA(Val) → 3118 H+ + 3118 phosphate + 1559 ADP + 1559 GDP + 67 tRNA(Ala) + 33 tRNA(Arg) + 42 tRNA(Asn) + 57 tRNA(Asp) + 7 tRNA(Cys) + 22 tRNA(Gln) + 37 tRNA(Glu) + 70 tRNA(Gly) + 17 tRNA(His) + 52 tRNA(Ile) + 61 tRNA(Leu) + 64 tRNA(Lys) + 17 tRNA(Met) + 28 tRNA(Phe) + 42 tRNA(Pro) + 37 tRNA(Ser) + 47 tRNA(Thr) + 10 tRNA(Trp) + 23 tRNA(Tyr) + 46 tRNA(Val) + YLR304C_peptide  (cytoplasm)

18797. r_YLR305C_peptide_translation
   7606 H2O + 3803 ATP + 3803 GTP + 121 Ala-tRNA(Ala) + 75 Arg-tRNA(Arg) + 90 Asn-tRNA(Asn) + 99 Asp-tRNA(Asp) + 28 Cys-tRNA(Cys) + 66 Gln-tRNA(Gln) + 104 Glu-tRNA(Glu) + 80 Gly-tRNA(Gly) + 44 His-tRNA(His) + 147 Ile-tRNA(Ile) + 227 Leu-tRNA(Leu) + 127 Lys-tRNA(Lys) + 36 Met-tRNA(Met) + 107 Phe-tRNA(Phe) + 71 Pro-tRNA(Pro) + 177 Ser-tRNA(Ser) + 123 Thr-tRNA(Thr) + 16 Trp-tRNA(Trp) + 69 Tyr-tRNA(Tyr) + 94 Val-tRNA(Val) → 7606 H+ + 7606 phosphate + 3803 ADP + 3803 GDP + 121 tRNA(Ala) + 75 tRNA(Arg) + 90 tRNA(Asn) + 99 tRNA(Asp) + 28 tRNA(Cys) + 66 tRNA(Gln) + 104 tRNA(Glu) + 80 tRNA(Gly) + 44 tRNA(His) + 147 tRNA(Ile) + 227 tRNA(Leu) + 127 tRNA(Lys) + 36 tRNA(Met) + 107 tRNA(Phe) + 71 tRNA(Pro) + 177 tRNA(Ser) + 123 tRNA(Thr) + 16 tRNA(Trp) + 69 tRNA(Tyr) + 94 tRNA(Val) + YLR305C_peptide  (cytoplasm)

18798. r_YLR307W_peptide_translation
   1210 H2O + 605 ATP + 605 GTP + 15 Ala-tRNA(Ala) + 13 Arg-tRNA(Arg) + 14 Asn-tRNA(Asn) + 23 Asp-tRNA(Asp) + 7 Cys-tRNA(Cys) + 11 Gln-tRNA(Gln) + 21 Glu-tRNA(Glu) + 17 Gly-tRNA(Gly) + 6 His-tRNA(His) + 26 Ile-tRNA(Ile) + 27 Leu-tRNA(Leu) + 14 Lys-tRNA(Lys) + 6 Met-tRNA(Met) + 17 Phe-tRNA(Phe) + 16 Pro-tRNA(Pro) + 12 Ser-tRNA(Ser) + 24 Thr-tRNA(Thr) + 8 Trp-tRNA(Trp) + 11 Tyr-tRNA(Tyr) + 14 Val-tRNA(Val) → 1210 H+ + 1210 phosphate + 605 ADP + 605 GDP + 15 tRNA(Ala) + 13 tRNA(Arg) + 14 tRNA(Asn) + 23 tRNA(Asp) + 7 tRNA(Cys) + 11 tRNA(Gln) + 21 tRNA(Glu) + 17 tRNA(Gly) + 6 tRNA(His) + 26 tRNA(Ile) + 27 tRNA(Leu) + 14 tRNA(Lys) + 6 tRNA(Met) + 17 tRNA(Phe) + 16 tRNA(Pro) + 12 tRNA(Ser) + 24 tRNA(Thr) + 8 tRNA(Trp) + 11 tRNA(Tyr) + 14 tRNA(Val) + YLR307W_peptide  (cytoplasm)

18799. r_YLR308W_peptide_translation
   1254 H2O + 627 ATP + 627 GTP + 13 Ala-tRNA(Ala) + 10 Arg-tRNA(Arg) + 16 Asn-tRNA(Asn) + 28 Asp-tRNA(Asp) + 8 Cys-tRNA(Cys) + 17 Gln-tRNA(Gln) + 14 Glu-tRNA(Glu) + 16 Gly-tRNA(Gly) + 14 His-tRNA(His) + 26 Ile-tRNA(Ile) + 28 Leu-tRNA(Leu) + 15 Lys-tRNA(Lys) + 4 Met-tRNA(Met) + 15 Phe-tRNA(Phe) + 15 Pro-tRNA(Pro) + 22 Ser-tRNA(Ser) + 20 Thr-tRNA(Thr) + 9 Trp-tRNA(Trp) + 8 Tyr-tRNA(Tyr) + 15 Val-tRNA(Val) → 1254 H+ + 1254 phosphate + 627 ADP + 627 GDP + 13 tRNA(Ala) + 10 tRNA(Arg) + 16 tRNA(Asn) + 28 tRNA(Asp) + 8 tRNA(Cys) + 17 tRNA(Gln) + 14 tRNA(Glu) + 16 tRNA(Gly) + 14 tRNA(His) + 26 tRNA(Ile) + 28 tRNA(Leu) + 15 tRNA(Lys) + 4 tRNA(Met) + 15 tRNA(Phe) + 15 tRNA(Pro) + 22 tRNA(Ser) + 20 tRNA(Thr) + 9 tRNA(Trp) + 8 tRNA(Tyr) + 15 tRNA(Val) + YLR308W_peptide  (cytoplasm)

18800. r_YLR328W_peptide_translation
   1610 H2O + 805 ATP + 805 GTP + 21 Ala-tRNA(Ala) + 25 Arg-tRNA(Arg) + 14 Asn-tRNA(Asn) + 28 Asp-tRNA(Asp) + 4 Cys-tRNA(Cys) + 15 Gln-tRNA(Gln) + 28 Glu-tRNA(Glu) + 19 Gly-tRNA(Gly) + 21 His-tRNA(His) + 30 Ile-tRNA(Ile) + 34 Leu-tRNA(Leu) + 25 Lys-tRNA(Lys) + 10 Met-tRNA(Met) + 11 Phe-tRNA(Phe) + 26 Pro-tRNA(Pro) + 33 Ser-tRNA(Ser) + 15 Thr-tRNA(Thr) + 3 Trp-tRNA(Trp) + 16 Tyr-tRNA(Tyr) + 24 Val-tRNA(Val) → 1610 H+ + 1610 phosphate + 805 ADP + 805 GDP + 21 tRNA(Ala) + 25 tRNA(Arg) + 14 tRNA(Asn) + 28 tRNA(Asp) + 4 tRNA(Cys) + 15 tRNA(Gln) + 28 tRNA(Glu) + 19 tRNA(Gly) + 21 tRNA(His) + 30 tRNA(Ile) + 34 tRNA(Leu) + 25 tRNA(Lys) + 10 tRNA(Met) + 11 tRNA(Phe) + 26 tRNA(Pro) + 33 tRNA(Ser) + 15 tRNA(Thr) + 3 tRNA(Trp) + 16 tRNA(Tyr) + 24 tRNA(Val) + YLR328W_peptide  (cytoplasm)

18801. r_YLR342W_peptide_translation
   7510 H2O + 3755 ATP + 3755 GTP + 138 Ala-tRNA(Ala) + 102 Arg-tRNA(Arg) + 77 Asn-tRNA(Asn) + 89 Asp-tRNA(Asp) + 33 Cys-tRNA(Cys) + 80 Gln-tRNA(Gln) + 100 Glu-tRNA(Glu) + 118 Gly-tRNA(Gly) + 43 His-tRNA(His) + 134 Ile-tRNA(Ile) + 175 Leu-tRNA(Leu) + 82 Lys-tRNA(Lys) + 56 Met-tRNA(Met) + 115 Phe-tRNA(Phe) + 86 Pro-tRNA(Pro) + 114 Ser-tRNA(Ser) + 102 Thr-tRNA(Thr) + 37 Trp-tRNA(Trp) + 99 Tyr-tRNA(Tyr) + 97 Val-tRNA(Val) → 7510 H+ + 7510 phosphate + 3755 ADP + 3755 GDP + 138 tRNA(Ala) + 102 tRNA(Arg) + 77 tRNA(Asn) + 89 tRNA(Asp) + 33 tRNA(Cys) + 80 tRNA(Gln) + 100 tRNA(Glu) + 118 tRNA(Gly) + 43 tRNA(His) + 134 tRNA(Ile) + 175 tRNA(Leu) + 82 tRNA(Lys) + 56 tRNA(Met) + 115 tRNA(Phe) + 86 tRNA(Pro) + 114 tRNA(Ser) + 102 tRNA(Thr) + 37 tRNA(Trp) + 99 tRNA(Tyr) + 97 tRNA(Val) + YLR342W_peptide  (cytoplasm)

18802. r_YLR345W_peptide_translation
   2042 H2O + 1021 ATP + 1021 GTP + 22 Ala-tRNA(Ala) + 27 Arg-tRNA(Arg) + 29 Asn-tRNA(Asn) + 32 Asp-tRNA(Asp) + 6 Cys-tRNA(Cys) + 16 Gln-tRNA(Gln) + 38 Glu-tRNA(Glu) + 24 Gly-tRNA(Gly) + 14 His-tRNA(His) + 35 Ile-tRNA(Ile) + 55 Leu-tRNA(Leu) + 35 Lys-tRNA(Lys) + 15 Met-tRNA(Met) + 21 Phe-tRNA(Phe) + 17 Pro-tRNA(Pro) + 39 Ser-tRNA(Ser) + 27 Thr-tRNA(Thr) + 3 Trp-tRNA(Trp) + 21 Tyr-tRNA(Tyr) + 34 Val-tRNA(Val) → 2042 H+ + 2042 phosphate + 1021 ADP + 1021 GDP + 22 tRNA(Ala) + 27 tRNA(Arg) + 29 tRNA(Asn) + 32 tRNA(Asp) + 6 tRNA(Cys) + 16 tRNA(Gln) + 38 tRNA(Glu) + 24 tRNA(Gly) + 14 tRNA(His) + 35 tRNA(Ile) + 55 tRNA(Leu) + 35 tRNA(Lys) + 15 tRNA(Met) + 21 tRNA(Phe) + 17 tRNA(Pro) + 39 tRNA(Ser) + 27 tRNA(Thr) + 3 tRNA(Trp) + 21 tRNA(Tyr) + 34 tRNA(Val) + YLR345W_peptide  (cytoplasm)

18803. r_YLR348C_peptide_translation
   1198 H2O + 599 ATP + 599 GTP + 30 Ala-tRNA(Ala) + 15 Arg-tRNA(Arg) + 14 Asn-tRNA(Asn) + 12 Asp-tRNA(Asp) + 3 Cys-tRNA(Cys) + 7 Gln-tRNA(Gln) + 10 Glu-tRNA(Glu) + 24 Gly-tRNA(Gly) + 4 His-tRNA(His) + 13 Ile-tRNA(Ile) + 31 Leu-tRNA(Leu) + 21 Lys-tRNA(Lys) + 15 Met-tRNA(Met) + 14 Phe-tRNA(Phe) + 14 Pro-tRNA(Pro) + 15 Ser-tRNA(Ser) + 20 Thr-tRNA(Thr) + 4 Trp-tRNA(Trp) + 13 Tyr-tRNA(Tyr) + 20 Val-tRNA(Val) → 1198 H+ + 1198 phosphate + 599 ADP + 599 GDP + 30 tRNA(Ala) + 15 tRNA(Arg) + 14 tRNA(Asn) + 12 tRNA(Asp) + 3 tRNA(Cys) + 7 tRNA(Gln) + 10 tRNA(Glu) + 24 tRNA(Gly) + 4 tRNA(His) + 13 tRNA(Ile) + 31 tRNA(Leu) + 21 tRNA(Lys) + 15 tRNA(Met) + 14 tRNA(Phe) + 14 tRNA(Pro) + 15 tRNA(Ser) + 20 tRNA(Thr) + 4 tRNA(Trp) + 13 tRNA(Tyr) + 20 tRNA(Val) + YLR348C_peptide  (cytoplasm)

18804. r_YLR351C_peptide_translation
   1170 H2O + 585 ATP + 585 GTP + 21 Ala-tRNA(Ala) + 13 Arg-tRNA(Arg) + 12 Asn-tRNA(Asn) + 16 Asp-tRNA(Asp) + 3 Cys-tRNA(Cys) + 10 Gln-tRNA(Gln) + 18 Glu-tRNA(Glu) + 15 Gly-tRNA(Gly) + 8 His-tRNA(His) + 21 Ile-tRNA(Ile) + 22 Leu-tRNA(Leu) + 21 Lys-tRNA(Lys) + 8 Met-tRNA(Met) + 14 Phe-tRNA(Phe) + 17 Pro-tRNA(Pro) + 26 Ser-tRNA(Ser) + 14 Thr-tRNA(Thr) + Trp-tRNA(Trp) + 11 Tyr-tRNA(Tyr) + 21 Val-tRNA(Val) → 1170 H+ + 1170 phosphate + 585 ADP + 585 GDP + 21 tRNA(Ala) + 13 tRNA(Arg) + 12 tRNA(Asn) + 16 tRNA(Asp) + 3 tRNA(Cys) + 10 tRNA(Gln) + 18 tRNA(Glu) + 15 tRNA(Gly) + 8 tRNA(His) + 21 tRNA(Ile) + 22 tRNA(Leu) + 21 tRNA(Lys) + 8 tRNA(Met) + 14 tRNA(Phe) + 17 tRNA(Pro) + 26 tRNA(Ser) + 14 tRNA(Thr) + tRNA(Trp) + 11 tRNA(Tyr) + 21 tRNA(Val) + YLR351C_peptide  (cytoplasm)

18805. r_YLR354C_peptide_translation
   1346 H2O + 673 ATP + 673 GTP + 31 Ala-tRNA(Ala) + 10 Arg-tRNA(Arg) + 9 Asn-tRNA(Asn) + 21 Asp-tRNA(Asp) + 2 Cys-tRNA(Cys) + 12 Gln-tRNA(Gln) + 27 Glu-tRNA(Glu) + 19 Gly-tRNA(Gly) + 3 His-tRNA(His) + 24 Ile-tRNA(Ile) + 27 Leu-tRNA(Leu) + 36 Lys-tRNA(Lys) + 5 Met-tRNA(Met) + 14 Phe-tRNA(Phe) + 11 Pro-tRNA(Pro) + 25 Ser-tRNA(Ser) + 21 Thr-tRNA(Thr) + 2 Trp-tRNA(Trp) + 11 Tyr-tRNA(Tyr) + 26 Val-tRNA(Val) → 1346 H+ + 1346 phosphate + 673 ADP + 673 GDP + 31 tRNA(Ala) + 10 tRNA(Arg) + 9 tRNA(Asn) + 21 tRNA(Asp) + 2 tRNA(Cys) + 12 tRNA(Gln) + 27 tRNA(Glu) + 19 tRNA(Gly) + 3 tRNA(His) + 24 tRNA(Ile) + 27 tRNA(Leu) + 36 tRNA(Lys) + 5 tRNA(Met) + 14 tRNA(Phe) + 11 tRNA(Pro) + 25 tRNA(Ser) + 21 tRNA(Thr) + 2 tRNA(Trp) + 11 tRNA(Tyr) + 26 tRNA(Val) + YLR354C_peptide  (cytoplasm)

18806. r_YLR355C_peptide_translation
   1586 H2O + 793 ATP + 793 GTP + 33 Ala-tRNA(Ala) + 26 Arg-tRNA(Arg) + 18 Asn-tRNA(Asn) + 20 Asp-tRNA(Asp) + 3 Cys-tRNA(Cys) + 12 Gln-tRNA(Gln) + 26 Glu-tRNA(Glu) + 34 Gly-tRNA(Gly) + 5 His-tRNA(His) + 18 Ile-tRNA(Ile) + 34 Leu-tRNA(Leu) + 28 Lys-tRNA(Lys) + 9 Met-tRNA(Met) + 16 Phe-tRNA(Phe) + 16 Pro-tRNA(Pro) + 22 Ser-tRNA(Ser) + 26 Thr-tRNA(Thr) + 7 Trp-tRNA(Trp) + 19 Tyr-tRNA(Tyr) + 24 Val-tRNA(Val) → 1586 H+ + 1586 phosphate + 793 ADP + 793 GDP + 33 tRNA(Ala) + 26 tRNA(Arg) + 18 tRNA(Asn) + 20 tRNA(Asp) + 3 tRNA(Cys) + 12 tRNA(Gln) + 26 tRNA(Glu) + 34 tRNA(Gly) + 5 tRNA(His) + 18 tRNA(Ile) + 34 tRNA(Leu) + 28 tRNA(Lys) + 9 tRNA(Met) + 16 tRNA(Phe) + 16 tRNA(Pro) + 22 tRNA(Ser) + 26 tRNA(Thr) + 7 tRNA(Trp) + 19 tRNA(Tyr) + 24 tRNA(Val) + YLR355C_peptide  (cytoplasm)

18807. r_YLR359W_peptide_translation
   1934 H2O + 967 ATP + 967 GTP + 46 Ala-tRNA(Ala) + 31 Arg-tRNA(Arg) + 19 Asn-tRNA(Asn) + 28 Asp-tRNA(Asp) + 4 Cys-tRNA(Cys) + 18 Gln-tRNA(Gln) + 37 Glu-tRNA(Glu) + 20 Gly-tRNA(Gly) + 12 His-tRNA(His) + 30 Ile-tRNA(Ile) + 50 Leu-tRNA(Leu) + 27 Lys-tRNA(Lys) + 12 Met-tRNA(Met) + 22 Phe-tRNA(Phe) + 17 Pro-tRNA(Pro) + 29 Ser-tRNA(Ser) + 29 Thr-tRNA(Thr) + 7 Trp-tRNA(Trp) + 10 Tyr-tRNA(Tyr) + 35 Val-tRNA(Val) → 1934 H+ + 1934 phosphate + 967 ADP + 967 GDP + 46 tRNA(Ala) + 31 tRNA(Arg) + 19 tRNA(Asn) + 28 tRNA(Asp) + 4 tRNA(Cys) + 18 tRNA(Gln) + 37 tRNA(Glu) + 20 tRNA(Gly) + 12 tRNA(His) + 30 tRNA(Ile) + 50 tRNA(Leu) + 27 tRNA(Lys) + 12 tRNA(Met) + 22 tRNA(Phe) + 17 tRNA(Pro) + 29 tRNA(Ser) + 29 tRNA(Thr) + 7 tRNA(Trp) + 10 tRNA(Tyr) + 35 tRNA(Val) + YLR359W_peptide  (cytoplasm)

18808. r_YLR372W_peptide_translation
   1386 H2O + 693 ATP + 693 GTP + 21 Ala-tRNA(Ala) + 7 Arg-tRNA(Arg) + 12 Asn-tRNA(Asn) + 4 Asp-tRNA(Asp) + 5 Cys-tRNA(Cys) + 11 Gln-tRNA(Gln) + 12 Glu-tRNA(Glu) + 19 Gly-tRNA(Gly) + 10 His-tRNA(His) + 27 Ile-tRNA(Ile) + 44 Leu-tRNA(Leu) + 22 Lys-tRNA(Lys) + 5 Met-tRNA(Met) + 26 Phe-tRNA(Phe) + 8 Pro-tRNA(Pro) + 30 Ser-tRNA(Ser) + 23 Thr-tRNA(Thr) + 8 Trp-tRNA(Trp) + 24 Tyr-tRNA(Tyr) + 28 Val-tRNA(Val) → 1386 H+ + 1386 phosphate + 693 ADP + 693 GDP + 21 tRNA(Ala) + 7 tRNA(Arg) + 12 tRNA(Asn) + 4 tRNA(Asp) + 5 tRNA(Cys) + 11 tRNA(Gln) + 12 tRNA(Glu) + 19 tRNA(Gly) + 10 tRNA(His) + 27 tRNA(Ile) + 44 tRNA(Leu) + 22 tRNA(Lys) + 5 tRNA(Met) + 26 tRNA(Phe) + 8 tRNA(Pro) + 30 tRNA(Ser) + 23 tRNA(Thr) + 8 tRNA(Trp) + 24 tRNA(Tyr) + 28 tRNA(Val) + YLR372W_peptide  (cytoplasm)

18809. r_YLR377C_peptide_translation
   1398 H2O + 699 ATP + 699 GTP + 23 Ala-tRNA(Ala) + 15 Arg-tRNA(Arg) + 19 Asn-tRNA(Asn) + 24 Asp-tRNA(Asp) + 5 Cys-tRNA(Cys) + 11 Gln-tRNA(Gln) + 16 Glu-tRNA(Glu) + 30 Gly-tRNA(Gly) + 8 His-tRNA(His) + 25 Ile-tRNA(Ile) + 34 Leu-tRNA(Leu) + 18 Lys-tRNA(Lys) + 8 Met-tRNA(Met) + 20 Phe-tRNA(Phe) + 15 Pro-tRNA(Pro) + 24 Ser-tRNA(Ser) + 21 Thr-tRNA(Thr) + 2 Trp-tRNA(Trp) + 9 Tyr-tRNA(Tyr) + 22 Val-tRNA(Val) → 1398 H+ + 1398 phosphate + 699 ADP + 699 GDP + 23 tRNA(Ala) + 15 tRNA(Arg) + 19 tRNA(Asn) + 24 tRNA(Asp) + 5 tRNA(Cys) + 11 tRNA(Gln) + 16 tRNA(Glu) + 30 tRNA(Gly) + 8 tRNA(His) + 25 tRNA(Ile) + 34 tRNA(Leu) + 18 tRNA(Lys) + 8 tRNA(Met) + 20 tRNA(Phe) + 15 tRNA(Pro) + 24 tRNA(Ser) + 21 tRNA(Thr) + 2 tRNA(Trp) + 9 tRNA(Tyr) + 22 tRNA(Val) + YLR377C_peptide  (cytoplasm)

18810. r_YLR382C_peptide_translation
   3582 H2O + 1791 ATP + 1791 GTP + 49 Ala-tRNA(Ala) + 35 Arg-tRNA(Arg) + 47 Asn-tRNA(Asn) + 51 Asp-tRNA(Asp) + 12 Cys-tRNA(Cys) + 34 Gln-tRNA(Gln) + 56 Glu-tRNA(Glu) + 47 Gly-tRNA(Gly) + 16 His-tRNA(His) + 60 Ile-tRNA(Ile) + 71 Leu-tRNA(Leu) + 80 Lys-tRNA(Lys) + 25 Met-tRNA(Met) + 46 Phe-tRNA(Phe) + 54 Pro-tRNA(Pro) + 59 Ser-tRNA(Ser) + 46 Thr-tRNA(Thr) + 19 Trp-tRNA(Trp) + 27 Tyr-tRNA(Tyr) + 61 Val-tRNA(Val) → 3582 H+ + 3582 phosphate + 1791 ADP + 1791 GDP + 49 tRNA(Ala) + 35 tRNA(Arg) + 47 tRNA(Asn) + 51 tRNA(Asp) + 12 tRNA(Cys) + 34 tRNA(Gln) + 56 tRNA(Glu) + 47 tRNA(Gly) + 16 tRNA(His) + 60 tRNA(Ile) + 71 tRNA(Leu) + 80 tRNA(Lys) + 25 tRNA(Met) + 46 tRNA(Phe) + 54 tRNA(Pro) + 59 tRNA(Ser) + 46 tRNA(Thr) + 19 tRNA(Trp) + 27 tRNA(Tyr) + 61 tRNA(Val) + YLR382C_peptide  (cytoplasm)

18811. r_YLR386W_peptide_translation
   3526 H2O + 1763 ATP + 1763 GTP + 46 Ala-tRNA(Ala) + 37 Arg-tRNA(Arg) + 56 Asn-tRNA(Asn) + 59 Asp-tRNA(Asp) + 13 Cys-tRNA(Cys) + 36 Gln-tRNA(Gln) + 56 Glu-tRNA(Glu) + 31 Gly-tRNA(Gly) + 15 His-tRNA(His) + 68 Ile-tRNA(Ile) + 125 Leu-tRNA(Leu) + 56 Lys-tRNA(Lys) + 21 Met-tRNA(Met) + 34 Phe-tRNA(Phe) + 31 Pro-tRNA(Pro) + 81 Ser-tRNA(Ser) + 40 Thr-tRNA(Thr) + 5 Trp-tRNA(Trp) + 28 Tyr-tRNA(Tyr) + 43 Val-tRNA(Val) → 3526 H+ + 3526 phosphate + 1763 ADP + 1763 GDP + 46 tRNA(Ala) + 37 tRNA(Arg) + 56 tRNA(Asn) + 59 tRNA(Asp) + 13 tRNA(Cys) + 36 tRNA(Gln) + 56 tRNA(Glu) + 31 tRNA(Gly) + 15 tRNA(His) + 68 tRNA(Ile) + 125 tRNA(Leu) + 56 tRNA(Lys) + 21 tRNA(Met) + 34 tRNA(Phe) + 31 tRNA(Pro) + 81 tRNA(Ser) + 40 tRNA(Thr) + 5 tRNA(Trp) + 28 tRNA(Tyr) + 43 tRNA(Val) + YLR386W_peptide  (cytoplasm)

18812. r_YLR393W_peptide_translation
   1122 H2O + 561 ATP + 561 GTP + 19 Ala-tRNA(Ala) + 15 Arg-tRNA(Arg) + 11 Asn-tRNA(Asn) + 14 Asp-tRNA(Asp) + 3 Cys-tRNA(Cys) + 15 Gln-tRNA(Gln) + 15 Glu-tRNA(Glu) + 13 Gly-tRNA(Gly) + 3 His-tRNA(His) + 10 Ile-tRNA(Ile) + 25 Leu-tRNA(Leu) + 27 Lys-tRNA(Lys) + 8 Met-tRNA(Met) + 19 Phe-tRNA(Phe) + 11 Pro-tRNA(Pro) + 23 Ser-tRNA(Ser) + 16 Thr-tRNA(Thr) + 6 Trp-tRNA(Trp) + 9 Tyr-tRNA(Tyr) + 18 Val-tRNA(Val) → 1122 H+ + 1122 phosphate + 561 ADP + 561 GDP + 19 tRNA(Ala) + 15 tRNA(Arg) + 11 tRNA(Asn) + 14 tRNA(Asp) + 3 tRNA(Cys) + 15 tRNA(Gln) + 15 tRNA(Glu) + 13 tRNA(Gly) + 3 tRNA(His) + 10 tRNA(Ile) + 25 tRNA(Leu) + 27 tRNA(Lys) + 8 tRNA(Met) + 19 tRNA(Phe) + 11 tRNA(Pro) + 23 tRNA(Ser) + 16 tRNA(Thr) + 6 tRNA(Trp) + 9 tRNA(Tyr) + 18 tRNA(Val) + YLR393W_peptide  (cytoplasm)

18813. r_YLR395C_peptide_translation
   318 H2O + 159 ATP + 159 GTP + 6 Ala-tRNA(Ala) + 5 Arg-tRNA(Arg) + 2 Asn-tRNA(Asn) + Asp-tRNA(Asp) + 2 Cys-tRNA(Cys) + 3 Gln-tRNA(Gln) + Glu-tRNA(Glu) + 5 Gly-tRNA(Gly) + 2 His-tRNA(His) + 6 Ile-tRNA(Ile) + 3 Leu-tRNA(Leu) + 8 Lys-tRNA(Lys) + 5 Met-tRNA(Met) + 8 Phe-tRNA(Phe) + 4 Pro-tRNA(Pro) + 5 Ser-tRNA(Ser) + 4 Thr-tRNA(Thr) + 3 Tyr-tRNA(Tyr) + 6 Val-tRNA(Val) → 318 H+ + 318 phosphate + 159 ADP + 159 GDP + 6 tRNA(Ala) + 5 tRNA(Arg) + 2 tRNA(Asn) + tRNA(Asp) + 2 tRNA(Cys) + 3 tRNA(Gln) + tRNA(Glu) + 5 tRNA(Gly) + 2 tRNA(His) + 6 tRNA(Ile) + 3 tRNA(Leu) + 8 tRNA(Lys) + 5 tRNA(Met) + 8 tRNA(Phe) + 4 tRNA(Pro) + 5 tRNA(Ser) + 4 tRNA(Thr) + 3 tRNA(Tyr) + 6 tRNA(Val) + YLR395C_peptide  (cytoplasm)

18814. r_YLR410W_peptide_translation
   4590 H2O + 2295 ATP + 2295 GTP + 56 Ala-tRNA(Ala) + 54 Arg-tRNA(Arg) + 67 Asn-tRNA(Asn) + 72 Asp-tRNA(Asp) + 11 Cys-tRNA(Cys) + 35 Gln-tRNA(Gln) + 82 Glu-tRNA(Glu) + 56 Gly-tRNA(Gly) + 26 His-tRNA(His) + 76 Ile-tRNA(Ile) + 100 Leu-tRNA(Leu) + 113 Lys-tRNA(Lys) + 30 Met-tRNA(Met) + 46 Phe-tRNA(Phe) + 65 Pro-tRNA(Pro) + 101 Ser-tRNA(Ser) + 58 Thr-tRNA(Thr) + 10 Trp-tRNA(Trp) + 28 Tyr-tRNA(Tyr) + 61 Val-tRNA(Val) → 4590 H+ + 4590 phosphate + 2295 ADP + 2295 GDP + 56 tRNA(Ala) + 54 tRNA(Arg) + 67 tRNA(Asn) + 72 tRNA(Asp) + 11 tRNA(Cys) + 35 tRNA(Gln) + 82 tRNA(Glu) + 56 tRNA(Gly) + 26 tRNA(His) + 76 tRNA(Ile) + 100 tRNA(Leu) + 113 tRNA(Lys) + 30 tRNA(Met) + 46 tRNA(Phe) + 65 tRNA(Pro) + 101 tRNA(Ser) + 58 tRNA(Thr) + 10 tRNA(Trp) + 28 tRNA(Tyr) + 61 tRNA(Val) + YLR410W_peptide  (cytoplasm)